GCA_000026225.1 (dienerlab/2026_strain_course): 2-methylcitrate cycle I
Organism: an organism or community that the file does not name
8 reactions and 9 genes.

1. (2S,3R)-3-hydroxybutane-1,2,3-tricarboxylate pyruvate-lyase (succinate-forming), EC 4.1.3.30
   Methylisocitrate <-> Pyruvate + Succinate  (cytosol)
   Genes: CU928158_2_2528 or CU928158_2_3841

2. methyisocitrate lyase, mitochondrial, EC 4.1.3.30
   2-Methylcitrate <-> Pyruvate + Succinate  (cytosol)
   Genes: CU928158_2_2528 or CU928158_2_3841

3. Propanoate:CoA ligase (AMP-forming), EC 6.2.1.17
   ATP + CoA + Propionate -> PPi + H+ + AMP + Propionyl-CoA  (cytosol)
   Genes: CU928158_2_2525 or CU928158_2_4065

4. propanoyl-CoA:oxaloacetate C-propanoyltransferase (thioester-hydrolysing, 1-carboxyethyl-forming), EC 2.3.3.5
   H2O + Oxaloacetate + Propionyl-CoA -> H+ + CoA + 2-Methylcitrate  (cytosol)
   Genes: CU928158_2_2527

5. 2-Hydroxybutane-1,2,3-tricarboxylate hydro-lyase, EC 4.2.1.79
   2-Methylcitrate <-> H2O + cis-2-Methylaconitate  (cytosol)
   Genes: CU928158_2_2526

6. (2S,3R)-3-Hydroxybutane-1,2,3-tricarboxylate hydro-lyase, EC 4.2.1.99
   Methylisocitrate <-> H2O + cis-2-Methylaconitate  (cytosol)
   Genes: CU928158_2_133 or CU928158_2_1583 or CU928158_2_3482

7. ATP:propanoate adenylyltransferase, EC 6.2.1.17
   ATP + Propionate -> PPi + Propionyladenylate  (cytosol)
   Genes: CU928158_2_2525 or CU928158_2_4065

8. Propionyladenylate:CoA propionyltransferase, EC 6.2.1.17
   CoA + Propionyladenylate -> H+ + AMP + Propionyl-CoA  (cytosol)
   Genes: CU928158_2_2525 or CU928158_2_4065